Fatty acid oxidation in an organism or community that the file does not name
Subsystem of Tepidimicrobiaceae_MAG_08_testmultiplegenomes (TheMEMOLab/SalmonMicrobialGenomeAtlas_SMGA), a genome-scale metabolic model of an organism or community that the file does not name. It holds 3 reactions and 4 genes.

- Acetyl-CoA + ATP + Bicarbonate -> ADP + H+ + Malonyl-CoA + phosphate in the cytosol. Acetyl Coenzyme A Carboxylase (EC 6.4.1.2), encoded by Tepidimicrobiaceae_MAG_08__testmultiplegenomes.RAST.CDS.92 or Tepidimicrobiaceae_MAG_08__testmultiplegenomes.RAST.CDS.92.
- acyl carrier protein + Malonyl-CoA <-> CoA + Malonyl-[acyl-carrier protein] in the cytosol. Malonyl Coenzyme A-Acp Transacylase (EC 2.3.1.-, 2.3.1.0, 2.3.1.39), encoded by (Tepidimicrobiaceae_MAG_08__testmultiplegenomes.RAST.CDS.1323 or Tepidimicrobiaceae_MAG_08__testmultiplegenomes.RAST.CDS.1961) or Tepidimicrobiaceae_MAG_08__testmultiplegenomes.RAST.CDS.1959.
- acyl carrier protein + Acetyl-CoA <-> Acetyl-ACP + CoA in the cytosol. Acetyl Coenzyme A Acp Transacylase (EC 2.3.1.-, 2.3.1.179, 2.3.1.180), encoded by Tepidimicrobiaceae_MAG_08__testmultiplegenomes.RAST.CDS.1961 or Tepidimicrobiaceae_MAG_08__testmultiplegenomes.RAST.CDS.1323.

Genes: Tepidimicrobiaceae_MAG_08__testmultiplegenomes.RAST.CDS.92, Tepidimicrobiaceae_MAG_08__testmultiplegenomes.RAST.CDS.1961, Tepidimicrobiaceae_MAG_08__testmultiplegenomes.RAST.CDS.1323, Tepidimicrobiaceae_MAG_08__testmultiplegenomes.RAST.CDS.1959